One subsystem of Path2Models BMID000000141245, a genome-scale metabolic model of Acidilobus saccharovorans (strain DSM 16705 / VKM B-2471 / 345-15): 9 reactions and 8 genes.
The model assigns no subsystems; reactions are grouped by the KEGG pathway of their KEGG reaction, so a group may be only a fragment of its pathway. Arrows are two-way because the pipeline did not curate directions.

1. R07890, EC 1.1.1.211, 1.1.1.35
   H(+) + NADH(2-) + OPC8-3-ketoacyl-CoA ⇌ OPC8-3-hydroxyacyl-CoA + NAD(+)  (intracellular)
   Genes: MetaCyc_GH9G_1064_MONOMER
   KEGG R07890

2. R07889, EC 4.2.1.17, 4.2.1.74
   H2O + OPC8-trans-2-enoyl-CoA ⇌ OPC8-3-hydroxyacyl-CoA  (intracellular)
   Genes: MetaCyc_GH9G_181_MONOMER or MetaCyc_GH9G_1481_MONOMER
   KEGG R07889

3. R07894, EC 1.1.1.211, 1.1.1.35
   H(+) + NADH(2-) + OPC6-3-ketoacyl-CoA ⇌ OPC6-3-hydroxyacyl-CoA + NAD(+)  (intracellular)
   Genes: MetaCyc_GH9G_1064_MONOMER
   KEGG R07894

4. R07893, EC 4.2.1.17, 4.2.1.74
   H2O + OPC6-trans-2-enoyl-CoA ⇌ OPC6-3-hydroxyacyl-CoA  (intracellular)
   Genes: MetaCyc_GH9G_181_MONOMER or MetaCyc_GH9G_1481_MONOMER
   KEGG R07893

5. R07898, EC 1.1.1.211, 1.1.1.35
   H(+) + NADH(2-) + OPC4-3-ketoacyl-CoA ⇌ OPC4-3-hydroxyacyl-CoA + NAD(+)  (intracellular)
   Genes: MetaCyc_GH9G_1064_MONOMER
   KEGG R07898

6. R07897, EC 4.2.1.17, 4.2.1.74
   H2O + OPC4-trans-2-enoyl-CoA ⇌ OPC4-3-hydroxyacyl-CoA  (intracellular)
   Genes: MetaCyc_GH9G_181_MONOMER or MetaCyc_GH9G_1481_MONOMER
   KEGG R07897

7. R07895, EC 2.3.1.16
   CoA + OPC6-3-ketoacyl-CoA ⇌ acetyl-CoA(4-) + OPC4-CoA  (intracellular)
   Genes: MetaCyc_GH9G_26_MONOMER or MetaCyc_GH9G_333_MONOMER or MetaCyc_GH9G_1070_MONOMER or MetaCyc_GH9G_1305_MONOMER or MetaCyc_GH9G_1306_MONOMER
   KEGG R07895

8. R07891, EC 2.3.1.16
   CoA + OPC8-3-ketoacyl-CoA ⇌ acetyl-CoA(4-) + OPC6-CoA  (intracellular)
   Genes: MetaCyc_GH9G_26_MONOMER or MetaCyc_GH9G_333_MONOMER or MetaCyc_GH9G_1070_MONOMER or MetaCyc_GH9G_1305_MONOMER or MetaCyc_GH9G_1306_MONOMER
   KEGG R07891

9. R07899, EC 2.3.1.16
   CoA + OPC4-3-ketoacyl-CoA ⇌ acetyl-CoA(4-) + jasmonoyl-CoA  (intracellular)
   Genes: MetaCyc_GH9G_26_MONOMER or MetaCyc_GH9G_333_MONOMER or MetaCyc_GH9G_1070_MONOMER or MetaCyc_GH9G_1305_MONOMER or MetaCyc_GH9G_1306_MONOMER
   KEGG R07899

Subsystem: alpha-Linolenic acid metabolism